Lysine metabolism in Proteus penneri ATCC 35198
Subsystem of AGORA 1.03 Proteus penneri ATCC 35198, a genome-scale metabolic model of Proteus penneri ATCC 35198. It holds 12 reactions and 16 genes.

reaction | equation | compartment | EC | gene rule | PMID
3-aminobutyryl-CoA ammonia-lyase | L-3-Aminobutyryl-CoA + proton => crotonoyl-CoA(4-) + Ammonium | cytosol | - | g.1703.peg.1200 | -
Lysine biosynthesis AAA pathway 2/AcetylCoA to Lysine | N2-Acetyl-L-aminoadipyl-delta-phosphate + Nicotinamide adenine dinucleotide phosphate - reduced => N2-Acetyl-L-aminoadipate semialdehyde + Nicotinamide adenine dinucleotide phosphate + hydrogenphosphate | cytosol | - | g.1703.peg.3324 or g.1703.peg.213 | -
N-acetyl-L,L-diaminopimelate deacetylase | Water + N6-Acetyl-LL-2,6-diaminoheptanedioate <=> LL-2,6-Diaminoheptanedioate + acetate | cytosol | 3.5.1.47 | g.1703.peg.573 | -
diaminopimelate epimerase | LL-2,6-Diaminoheptanedioate <=> meso-2,6-Diaminoheptanedioate | cytosol | 5.1.1.7 | g.1703.peg.1589 or g.1703.peg.1782 | -
diaminopimelate decarboxylase | meso-2,6-Diaminoheptanedioate + proton => carbon dioxide + L-lysinium(1+) | cytosol | 4.1.1.20 | g.1703.peg.143 or g.1703.peg.40 | -
Lysine 2,3-aminomutase (EC 5.4.3.2) | L-lysinium(1+) <=> (3S)-3,6-Diaminohexanoate | cytosol | 5.4.3.2 | g.1703.peg.2762 or g.1703.peg.2645 | -
lysine decarboxylase | proton + L-lysinium(1+) => 1,5-Diaminopentane + carbon dioxide | cytosol | 4.1.1.18 | g.1703.peg.583 | -
L-2-Amino-6-oxopimelate conversion to 2,3,4,5-Tetrahydrodipicolinate (spontaneous) | L-2-Amino-6-oxopimelate => Water + proton + 2,3,4,5-Tetrahydrodipicolinate | cytosol | - | unknown gene | -
tetrahydrodipicolinate succinylase | Water + Succinyl-CoA + 2,3,4,5-Tetrahydrodipicolinate => Coenzyme A + N-Succinyl-2-L-amino-6-oxoheptanedioate | cytosol | 2.3.1.117 | g.1703.peg.2928 or g.1703.peg.2928 | -
succinyldiaminopimelate transaminase | 2-Oxoglutarate + N-Succinyl-LL-2,6-diaminoheptanedioate <=> L-glutamate(1-) + N-Succinyl-2-L-amino-6-oxoheptanedioate | cytosol | 2.6.1.17 | g.1703.peg.224 or g.1703.peg.655 | -
glutarate-semialdehyde:NAD+ oxidoreductase | Water + Nicotinamide adenine dinucleotide + 5-Oxopentanoate <=> Glutarate + 2 proton + Nicotinamide adenine dinucleotide - reduced | cytosol | 1.2.1.20 | g.1703.peg.1271 | -
succinyl-diaminopimelate desuccinylase | Water + N-Succinyl-LL-2,6-diaminoheptanedioate => LL-2,6-Diaminoheptanedioate + Succinate | cytosol | 3.5.1.18 | g.1703.peg.4374 | -